Ochrobactrum_A_rhizosphaerae_MAG_01_testmultiplegenomes (TheMEMOLab/SalmonMicrobialGenomeAtlas_SMGA): Inositol phosphate metabolism
Organism: an organism or community that the file does not name
7 reactions and 6 genes.

- 5-Deoxy glucuronic acid <=> 2-deoxy-5-keto-D-gluconic acid in the cytosol. 5-deoxy-glucuronate isomerase (EC 5.3.1.-), encoded by Ochrobactrum_A_rhizosphaerae_MAG_01__testmultiplegenomes.RAST.CDS.3750.
- ATP + 2-deoxy-5-keto-D-gluconic acid => ADP + 6-phosphonato-5-dehydro-2-deoxy-D-gluconate(3-) + proton in the cytosol. 2-Deoxy-5-Keto-D-gluconate kinase (EC 2.7.1.92), encoded by Ochrobactrum_A_rhizosphaerae_MAG_01__testmultiplegenomes.RAST.CDS.3753.
- Water + 1D-myo-inositol 1-phosphate(2-) => myo-inositol + hydrogenphosphate in the cytosol. Myo-Inositol 1-Phosphatase (EC 3.1.3.25), encoded by Ochrobactrum_A_rhizosphaerae_MAG_01__testmultiplegenomes.RAST.CDS.3749 or Ochrobactrum_A_rhizosphaerae_MAG_01__testmultiplegenomes.RAST.CDS.1821.
- myo-inositol + Nicotinamide adenine dinucleotide => 2-Inosose + proton + Nicotinamide adenine dinucleotide - reduced in the cytosol. inositol 2 dehydrogenase (EC 1.1.1.18), encoded by Ochrobactrum_A_rhizosphaerae_MAG_01__testmultiplegenomes.RAST.CDS.3755 or Ochrobactrum_A_rhizosphaerae_MAG_01__testmultiplegenomes.RAST.CDS.3755.
- 2-Inosose => D-2,3-Diketo 4-deoxy-epi-inositol + Water in the cytosol. 2-Inosose dehydratase (EC 4.2.1.44), encoded by Ochrobactrum_A_rhizosphaerae_MAG_01__testmultiplegenomes.RAST.CDS.3751.
- Water + 1D-myo-inositol 3-phosphate(2-) => myo-inositol + hydrogenphosphate in the cytosol. Myo-Inositol 3-Phosphatase (EC 3.1.3.25), encoded by Ochrobactrum_A_rhizosphaerae_MAG_01__testmultiplegenomes.RAST.CDS.1821 or Ochrobactrum_A_rhizosphaerae_MAG_01__testmultiplegenomes.RAST.CDS.3749.
- Water + 1D-myo-inositol 4-phosphate(2-) => myo-inositol + hydrogenphosphate in the cytosol. Myo-Inositol 4-Phosphatase (EC 3.1.3.25), encoded by Ochrobactrum_A_rhizosphaerae_MAG_01__testmultiplegenomes.RAST.CDS.3749 or Ochrobactrum_A_rhizosphaerae_MAG_01__testmultiplegenomes.RAST.CDS.1821.

Genes: Ochrobactrum_A_rhizosphaerae_MAG_01__testmultiplegenomes.RAST.CDS.3751, Ochrobactrum_A_rhizosphaerae_MAG_01__testmultiplegenomes.RAST.CDS.3750, Ochrobactrum_A_rhizosphaerae_MAG_01__testmultiplegenomes.RAST.CDS.3753, Ochrobactrum_A_rhizosphaerae_MAG_01__testmultiplegenomes.RAST.CDS.3755, Ochrobactrum_A_rhizosphaerae_MAG_01__testmultiplegenomes.RAST.CDS.3749, Ochrobactrum_A_rhizosphaerae_MAG_01__testmultiplegenomes.RAST.CDS.1821